Lactobacillus mali strain ATCC 27304 (Tjmoutinho/Lactobacillus): Exchange and demand reactions
Organism: Liquorilactobacillus mali
93 reactions.

Boundary reactions, extracellular, both ways: H+; L-methionine R-oxide; Pb; Glycine; L-alanylglycine; ala-L-Thr-L; ala-L-glu-L; Salicin; Cd2+; GLUM; D-Fructose; Glycerol-3-phosphate; H2O; Cu2+; D-Mannitol; Cys-Gly; NH3; Ni2+; Fe2+; Maltose; Glycerol; Gly-Met; Phosphate; L-Methionine; Zn2+; ala-L-asp-L; Sucrose; Dulcose; Gly-Phe; D-Serine; L-Serine; Xylose; D-Methionine; N-Acetyl-D-glucosamine; Butyro-betaine; Gly-Cys; Ursin; XAN; Gly-Gln; Allantoin; Riboflavin; Sorbitol; D-Alanine; L-Malate; 2-Oxoglutarate; Cytosine; Mg; Na+; D-Mannose; Thiamin; L-Lysine; BET; Gly-Tyr; fe3; Mn2+; Co2+; ARSENOBETAINE; L-Methionine S-oxide; Cl-; Hg2+; Ala-Leu; gly-asp-L; D-Glucose; TRHL; HYXN; crotonobetaine; gly-pro-L; Gly-Leu; BIOT; O2; gly-glu-L; Ala-Gln; Uracil; met-L-ala-L; gly-asn-L; K+; Ala-His; CELB; CO2; Folate; Spermidine; Menaquinone 7; Nicotinamide ribonucleotide; Sulfate; L-Valine; Lanosterol; L-Isoleucine; Heme; ocdca; Ca2+; L-Tryptophan; PAN.
Boundary reactions, cytosol, both ways: Biomass.